One subsystem of 553190.4 (emmamglass/Bacterial_Pathogens_GENRE_Database), a genome-scale metabolic model of Gardnerella vaginalis 409-05: 10 reactions and 14 genes.
The model file names no subsystems; reactions are grouped by the subsystem or pathway that their identifiers have in BiGG, VMH, KEGG or MetaCyc, so a group may be only a fragment of its pathway.
Gene identifiers with a prefix, such as mul:MUL_3692, appear to be sequence matches in KEGG and can belong to other species.

1. Atp:Nicotinamide-Nucleotide Adenylyltransferase, Nucleus, EC 2.7.7.1, 2.7.7.18
   ATP + Nicotinamide ribonucleotide ⇌ NAD + PPi  (cytosol)
   Genes: mul:MUL_3692 or gva:HMPREF0424_1016

2. Nicotinamide ribonucleotide phosphohydrolase, EC 3.1.3.5
   H2O + Nicotinamide ribonucleotide ⇌ Phosphate + N-Ribosylnicotinamide  (cytosol)
   Genes: bana:BARAN1_0251 or hip:CGSHiEE_04680

3. N-ribosylnicotinamide ribohydrolase, EC 3.2.2.-, 3.2.2.1
   N-Ribosylnicotinamide + H2O → beta-D-Ribofuranose + H+ + Nicotinamide  (cytosol)
   Genes: gva:HMPREF0424_0577 or gva:HMPREF0424_0319 or gva:HMPREF0424_1044

4. Nicotinamidase, EC 3.5.1.19, 3.5.1.4
   Nicotinamide + H2O ⇌ Niacin + NH3  (cytosol)
   Genes: tch:CHITON_0757 or tep:TepRe1_1603

5. Nicotinate Phosphoribosyltransferase, EC 2.4.2.11
   PPi + Nicotinate ribonucleotide ⇌ PRPP + Niacin  (cytosol)
   Genes: gva:HMPREF0424_0330 or aaxa:NCTC10138_01451

6. Rxnbwi-19.X, EC 2.7.1.23
   ATP + NAD ⇌ NADP + ADP + H+  (cytosol)
   Genes: gva:HMPREF0424_0680

7. Nicotinamide-D-ribonucleotide amidohydrolase, EC 3.5.1.42
   H2O + Nicotinamide ribonucleotide ⇌ NH3 + Nicotinate ribonucleotide  (cytosol)
   Genes: gva:HMPREF0424_1022

8. Atp:Nicotinamide-Nucleotide Adenylyltransferase, Nucleus, EC 2.7.7.1, 2.7.7.18
   Nicotinate ribonucleotide + ATP → Deamido-NAD + PPi  (cytosol)
   Genes: mul:MUL_3692 or gva:HMPREF0424_1016

9. Nad(+) Synthase (Glutamine-Hydrolysing), EC 6.3.5.1
   H2O + ATP + L-Glutamine + Deamido-NAD → NAD + PPi + AMP + L-Glutamate + 2 H+  (cytosol)
   Genes: gva:HMPREF0424_0887

10. Nicotinate D-ribonucleotide phosphohydrolase, EC 3.1.3.5
   H2O + Nicotinate ribonucleotide → Nicotinate D-ribonucleoside + Phosphate  (cytosol)
   Genes: bana:BARAN1_0251 or hip:CGSHiEE_04680

Subsystem: Nicotinate and nicotinamide metabolism